One subsystem of AGORA2 Staphylococcus aureus subsp aureus ED98, a genome-scale metabolic model of Staphylococcus aureus subsp aureus ED98, version 2.01: 6 reactions and 6 genes.

- D-Fructose 1-phosphate <-> Dihydroxyacetone phosphate + D-Glyceraldehyde in the cytosol. D-Fructose 1-Phosphate D-Glyceraldehyde-3-Phosphate-Lyase (EC 4.1.2.13), encoded by SAAV_RS11235. Rhea 30854; KEGG R02568; MetaNetX MNXR99460.
- ATP + D-Mannose -> ADP + H+ + D-Mannose 6-phosphate in the cytosol. Hexokinase (D-Mannose:ATP) (EC 2.7.1.1, 2.7.1.7), no gene assigned. Rhea 11031; KEGG R01326; MetaNetX MNXR95795.
- D-Mannose 6-phosphate <-> D-Fructose 6-phosphate in the cytosol. Mannose-6-Phosphate Isomerase (EC 5.3.1.8), encoded by SAAV_RS14050 or SAAV_RS11330. KEGG R01819; MetaNetX MNXR101382.
- D-Mannitol 1-phosphate + NAD+ <-> D-Fructose 6-phosphate + H+ + NADH in the cytosol. mannitol-1-phosphate 5-dehydrogenase (EC 1.1.1.17), encoded by SAAV_RS11390. MetaNetX MNXR83262.
- D-Mannose 1-phosphate <-> D-Mannose 6-phosphate in the cytosol. Phosphomannomutase (EC 5.4.2.8), encoded by SAAV_RS13205. Rhea 11143; KEGG R01818; MetaNetX MNXR101729.
- ATP + D-Fructose -> ADP + D-Fructose 6-phosphate + H+ in the cytosol. Hexokinase (D-Fructose:ATP) (EC 2.7.1.1, 2.7.1.4), encoded by SAAV_RS10755. KEGG R00867; MetaNetX MNXR100614.

Genes: SAAV_RS11235, SAAV_RS10755, SAAV_RS11390, SAAV_RS14050, SAAV_RS11330, SAAV_RS13205

Subsystem: Fructose and mannose metabolism